One subsystem of Gut microbiome atlas model msp_0763, a genome-scale metabolic model of Oscillibacter sp. ER4 / Firmicutes bacterium CAG:129 59 24 (metagenomic species pangenome msp_0763): 8 reactions.
The model file names no subsystems; reactions are grouped by the subsystem or pathway that their identifiers have in BiGG, VMH, KEGG or MetaCyc, so a group may be only a fragment of its pathway.

- L-Histidine ⇌ NH3 + Urocanate in the cytosol. L-Histidine ammonia-lyase (EC 4.3.1.3), no gene assigned.
- H2O + 4-Imidazolone-5-propanoate → N-Formimino-L-glutamate in the cytosol. 4-imidazolone-5-propanoate amidohydrolase (EC 3.5.2.7), no gene assigned.
- L-Glutamate + 5-Formiminotetrahydrofolate ⇌ Tetrahydrofolate + N-Formimino-L-glutamate in the cytosol. 5-Formiminotetrahydrofolate:L-glutamate N-formiminotransferase (EC 2.1.2.5), no gene assigned.
- 4-Imidazolone-5-propanoate → H2O + Urocanate in the cytosol. 4,5-Dihydro-4-oxo-5-imidazolepropanoate hydro-lyase (EC 4.2.1.49), no gene assigned.
- H2O + L-histidinol-phosphate → Phosphate + H+ + L-Histidinol in the cytosol. L-Histidinol-phosphate phosphohydrolase (EC 3.1.3.15), no gene assigned.
- 2-Oxoglutarate + L-histidinol-phosphate ⇌ L-Glutamate + imidazole acetol-phosphate in the cytosol. 5-Amino-2-oxopentanoate:2-oxoglutarate aminotransferase (EC 2.6.1.9), no gene assigned.
- L-Glutamate + Formamide → H2O + N-Formimino-L-glutamate in the cytosol. N-Formimino-L-glutamate formiminohydrolase (EC 3.5.3.8), no gene assigned.
- L-Glutamine + phosphoribulosylformimino-AICAR-phosphate → L-Glutamate + H+ + D-erythro-imidazol-glycerol-phosphate + AICAR in the cytosol. Imidazole-glycerol-3-phosphate synthase (EC 2.4.2.-, 4.1.3.-, 4.3.2.10), no gene assigned.

Subsystem: Histidine metabolism